One subsystem of KBase model GCF_002075285.2, a genome-scale metabolic model of Halomicronema hongdechloris C2206: 15 reactions and 14 genes.
The model file names no subsystems; reactions are grouped by the subsystem or pathway that their identifiers have in BiGG, VMH, KEGG or MetaCyc, so a group may be only a fragment of its pathway.

reaction | equation | compartment | EC | gene rule | PMID
Tetrahydrobiopterin:NADP+ oxidoreductase | NADP + Tetrahydrobiopterin ⇌ NADPH + H+ + 6-Lactoyl-5,6,7,8-tetrahydropterin | cytosol | 1.1.1.153 | XM38_RS24080 | -
6-Lactoyl-5,6,7,8-tetrahydropterin:NADP+ 2'-oxidoreductase | NADP + 6-Lactoyl-5,6,7,8-tetrahydropterin ⇌ NADPH + H+ + 6-Pyruvoyltetrahydropterin | cytosol | 1.1.1.153, 1.1.1.220 | XM38_RS24080 | -
2-amino-4-hydroxy-6-(erythro-1,2,3-trihydroxypropyl) dihydropteridine triphosphate lyase | 7,8-Dihydroneopterin 3'-triphosphate ⇌ Triphosphate + 6-Pyruvoyltetrahydropterin | cytosol | 4.2.3.12 | XM38_RS00475 | -
chorismate:L-glutamine aminotransferase | L-Glutamine + Chorismate ⇌ L-Glutamate + ADC | cytosol | 2.6.1.85 | (XM38_RS11805 and XM38_RS12245) or XM38_RS23430 | -
7,8-dihydropteroate:L-glutamate ligase (ADP-forming) | ATP + L-Glutamate + Dihydropteroate → ADP + Phosphate + H+ + Dihydrofolate | cytosol | 6.3.2.12, 6.3.2.17 | - | -
4-amino-4-deoxychorismate pyruvate-lyase | ADC → Pyruvate + H+ + ABEE | cytosol | 4.1.3.38 | - | -
2-amino-4-hydroxy-6-hydroxymethyl-7,8-dihydropteridine-diphosphate:4-aminobenzoate 2-amino-4-hydroxydihydropteridine-6-methenyltransferase | ABEE + 2-Amino-4-hydroxy-6-hydroxymethyl-7-8-dihydropteridinediphosphate → PPi + H+ + Dihydropteroate | cytosol | 2.5.1.15 | XM38_RS18395 | -
2-amino-4-hydroxy-6-hydroxymethyl-7,8-dihydropteridine:4-aminobenzoate 2-amino-4-hydroxydihydropteridine-6-methenyltransferase | ABEE + 6-hydroxymethyl dihydropterin ⇌ H2O + Dihydropteroate | cytosol | 2.5.1.15 | XM38_RS18395 | -
GTP 8,9-hydrolase | H2O + GTP → Formamidopyrimidine nucleoside triphosphate | cytosol | 3.5.4.16 | XM38_RS22255 and XM38_RS24085 | -
formamidopyrimidine nucleoside triphosphate amidohydrolase | H2O + Formamidopyrimidine nucleoside triphosphate ⇌ Formate + H+ + 2,5-Diaminopyrimidine nucleoside triphosphate | cytosol | 3.5.4.16 | XM38_RS22255 and XM38_RS24085 | -
2,5-Diaminopyrimidine nucleoside triphosphate mutase | 2,5-Diaminopyrimidine nucleoside triphosphate ⇌ 2,5-Diamino-6-(5'-triphosphoryl-3',4'-trihydroxy-2'-oxopentyl)- amino-4-oxopyrimidine | cytosol | 3.5.4.16 | XM38_RS22255 and XM38_RS24085 | -
2-Amino-4-hydroxy-6-(erythro-1,2,3-trihydroxypropyl) dihydropteridine triphosphate hydrolase | 2,5-Diamino-6-(5'-triphosphoryl-3',4'-trihydroxy-2'-oxopentyl)- amino-4-oxopyrimidine → H2O + 7,8-Dihydroneopterin 3'-triphosphate | cytosol | 3.5.4.16 | XM38_RS22255 and XM38_RS24085 | -
2-Amino-4-hydroxy-6-(erythro-1,2,3-trihydroxypropyl) dihydropteridine triphosphate phosphohydrolase (alkaline optimum) | 3 H2O + 7,8-Dihydroneopterin 3'-triphosphate → 3 Phosphate + 3 H+ + Dihydroneopterin | cytosol | 3.1.3.1 | XM38_RS05520 and XM38_RS25435 and XM38_RS17430 and XM38_RS09315 | -
2-amino-4-hydroxy-6-(D-erythro-1,2,3-trihydroxypropyl)-7,8-dihydropteridine glycolaldehyde-lyase | Dihydroneopterin ⇌ Glycolaldehyde + 6-hydroxymethyl dihydropterin | cytosol | 4.1.2.25 | XM38_RS17340 | -
ATP:2-amino-4-hydroxy-6-hydroxymethyl-7,8-dihydropteridine 6'-pyrophosphotransferase | ATP + 6-hydroxymethyl dihydropterin ⇌ AMP + H+ + 2-Amino-4-hydroxy-6-hydroxymethyl-7-8-dihydropteridinediphosphate | cytosol | 2.7.6.3 | XM38_RS05810 | -

Genes: XM38_RS18395, XM38_RS17340, XM38_RS22255, XM38_RS24085, XM38_RS24080, XM38_RS05810, XM38_RS00475, XM38_RS05520, XM38_RS25435, XM38_RS17430, XM38_RS09315, XM38_RS11805, XM38_RS12245, XM38_RS23430

Subsystem: Folate biosynthesis